One subsystem of AGORA2 Klebsiella pneumoniae 540 1460, a genome-scale metabolic model of Klebsiella pneumoniae 540 1460, version 2.01: 38 reactions and 36 genes.
Reactions are grouped by the subsystem they have in other AGORA2 strains.

- ATP + Cobinamide + H+ ⇌ Adenosyl cobinamide + triphosphate(5-) in the cytoplasm. Cobinamide adenyltransferase (EC 2.5.1.17), encoded by J053_RS26470.
- adenosyl-cobyric acid + 1-Aminopropan-2-ol ⇌ Adenosyl cobinamide + H2O in the cytoplasm. adenosylcobinamide amidohydrolase (EC 3.5.1.90), encoded by WP_002898593.1.
- Adenosyl cobinamide + ATP → Adenosyl cobinamide phosphate + ADP + H+ in the cytoplasm. Adenosyl cobinamide kinase (EC 2.7.1.156), encoded by J053_RS02155 or WP_002912697.1 or WP_002888368.1 or J053_RS00385.
- Adenosyl cobinamide phosphate + GTP + H+ → Adenosine-GDP-cobinamide + Diphosphate in the cytoplasm. Adenosyl cobinamide phosphate guanyltransferase (EC 2.7.1.156), encoded by 1304923.3.4997_35.peg.
- Adenosine-GDP-cobinamide + N1-(alpha-D-ribosyl)-5,6-dimethylbenzimidazole → Adenosylcobalamin + GMP + H+ in the cytoplasm. Adenosylcobalamin 5-phosphate synthase (EC 3.1.3.73), encoded by 1304923.3.524_37.peg.
- ATP + Cob(I)alamin + H+ ⇌ Adenosylcobalamin + triphosphate(5-) in the cytoplasm. cob(I)alamin adenosyltransferase (EC 2.5.1.17), no gene assigned.
- Adenosyl cobinamide + GTP → Adenosyl cobinamide phosphate + GDP + H+ in the cytoplasm. Adenosyl cobinamide kinase (GTP) (EC 2.7.1.156), encoded by J053_RS02155 or WP_002888368.1 or J053_RS00385 or WP_002912697.1.
- 2 Cob(I)alamin + H+ + NAD+ ⇌ 2 Cob(II)alamin + NADH in the cytoplasm. NADH cobIIalamin oxidoreductase (EC 1.16.1.4), encoded by J053_RS01980.
- S-Adenosyl-L-methionine + cobalt-precorrin 3 → S-Adenosyl-L-homocysteine + cobalt-precorrin 4 in the cytoplasm. precorrin-3B C17-methyltransferase (EC 2.1.1.131), encoded by 1304923.3.5006_9.peg or 1304923.3.5007_9.peg.
- S-Adenosyl-L-methionine + Precorrin 1 ⇌ S-Adenosyl-L-homocysteine + dihydrosirohydrochlorin in the cytoplasm. S adenosyl L methionine precorrin 1 C methyltransferase, encoded by J053_RS07770 or J053_RS03975.
- S-Adenosyl-L-methionine + Uroporphyrinogen III ⇌ S-Adenosyl-L-homocysteine + H+ + Precorrin 1 in the cytoplasm. S adenosyl L methionine uroporphyrinogen III C methyltransferase, encoded by J053_RS03975 or J053_RS07770.
- S-Adenosyl-L-methionine + dihydrosirohydrochlorin → S-Adenosyl-L-homocysteine + H+ + Precorrin 3 A in the cytoplasm. precorrin-2 C20-methyltransferase (EC 2.1.1.130), encoded by 1304923.3.5003.peg.
- dihydrosirohydrochlorin + NAD+ → H+ + NADH + sirohydrochlorin in the cytoplasm. sirohydrochlorin dehydrogenase (NAD) (EC 1.3.1.76, 2.1.1.107), encoded by 1304923.3.3869_1_2.peg or 1304923.3.3869_1_2.peg or 1304923.3.4628_1.peg or 1304923.3.4628_1.peg.
- Co2+ + sirohydrochlorin → cobalt-precorrin 2 + H+ in the cytoplasm. sirohydrochlorin cobaltochelatase, irreversible (EC 4.99.1.3), encoded by 1304923.3.5004_3.peg.
- Fe2+ + sirohydrochlorin → 3 H+ + Siroheme in the cytoplasm. sirohydrochlorin ferrochelatase (EC 2.1.1.107, 1.3.1.76, 4.99.1.4), encoded by J053_RS03975 or J053_RS02120 or J053_RS07770.
- S-Adenosyl-L-methionine + cobalt-precorrin 4 → S-Adenosyl-L-homocysteine + cobalt-precorrin 5 + H+ in the cytoplasm. precorrin-4 C11-methyltransferase (EC 2.1.1.133), no gene assigned.
- S-Adenosyl-L-methionine + cobalt-precorrin 5 + H2O → Acetaldehyde + S-Adenosyl-L-homocysteine + cobalt-precorrin 6 + H+ in the cytoplasm. precorrin-5 C1-methyltransferase (EC 2.1.1.-), no gene assigned.
- cobalt-precorrin 6 + H+ + NADPH → cobalt-dihydro-precorrin 6 + NADP+ in the cytoplasm. precorrin-6A reductase (EC 1.3.1.54), encoded by 1304923.3.5005_15.peg.
- 2 S-Adenosyl-L-methionine + cobalt-dihydro-precorrin 6 → 2 S-Adenosyl-L-homocysteine + CO2 + cobalt-precorrin 8 + H+ in the cytoplasm. precorrin-6Y C5,15-methyltransferase (decarboxylating) (EC 2.1.1.132), encoded by 1304923.3.5010_21.peg.
- cobalt-precorrin 8 ⇌ Cobyrinate in the cytoplasm. precorrin-8X methylmutase (EC 5.4.1.2), encoded by 1304923.3.5012_24.peg.
- 2 ATP + Cobyrinate + 2 L-glutamine + H2O → 2 ADP + Cob(II)yrinate a,c diamide + 2 L-glutamate + H+ + Diphosphate in the cytoplasm. Cob(II)yrinate a,c-diamide synthase (glutamine-hydrolysing) (EC 6.3.1.-), encoded by 1304923.3.5014_27.peg.
- 2 Cob(II)yrinate a,c diamide + NADH → 2 Cob(I)yrinate a,c diamide + H+ + NAD+ in the cytoplasm. cob(II)yrinic acid a,c-diamide reductase (EC 1.16.8.1), no gene assigned.
- ATP + Cob(I)yrinate a,c diamide + H+ → Adenosyl cobyrinate diamide + triphosphate(5-) in the cytoplasm. cob(I)yrinic acid a,c-diamide adenosyltransferase (EC 2.5.1.17), encoded by 1304923.3.2567_30.peg or 1304923.3.5030_30.peg or 1304923.3.84_31.peg.
- Adenosyl cobyrinate diamide + 4 ATP + 4 L-glutamine + 4 H2O → adenosyl-cobyric acid + 4 ADP + 4 L-glutamate + 4 H+ + 4 phosphate in the cytoplasm. adenosylcobyric acid synthase (glutamine-hydrolysing) (EC 6.3.5.10), encoded by 1304923.3.4998.peg.
- adenosyl-cobyric acid + 1-Aminopropan-2-ol + ATP → Adenosyl cobinamide + ADP + H+ + phosphate in the cytoplasm. adenosylcobinamide-phosphate synthase (EC 6.3.1.10), encoded by 1304923.3.4499.peg.
- adenosyl-cobyric acid + D-1-Aminopropan-2-ol O-phosphate + ATP → Adenosyl cobinamide phosphate + ADP + H+ + phosphate in the cytoplasm. adenosylcobinamide-phosphate synthase (EC 6.3.1.10), encoded by 1304923.3.5013_33.peg.
- S-Adenosyl-L-methionine + Cobalt-precorrin-5b → S-Adenosyl-L-homocysteine + cobalt-precorrin 6 in the cytoplasm. Precorrin-5 C1-methyltransferase, step 2, encoded by 1304923.3.5011_13.peg.
- 2 S-Adenosyl-L-methionine + Coproporphyrinogen III → 2 CO2 + 2 5-Deoxyadenosine + 2 L-methionine + Protoporphyrinogen IX in the cytoplasm. Oxygen Independent coproporphyrinogen-III oxidase (EC 1.3.99.22), encoded by J053_RS11455.
- 3 Fumarate + Protoporphyrinogen IX → Protoporphyrin + 3 Succinate in the cytoplasm. protoporphyrinogen oxidase (anaerobic) (EC 1.3.3.4), encoded by J053_RS21490.
- ATP + L-threonine → ADP + H+ + L-Threonine O-3-phosphate in the cytoplasm. L threonine kinase (EC 2.7.1.177), no gene assigned.
- H+ + L-Threonine O-3-phosphate → D-1-Aminopropan-2-ol O-phosphate + CO2 in the cytoplasm. threonine-phosphate decarboxylase (EC 4.1.1.81), encoded by 1304923.3.5039.peg.
- S-Adenosyl-L-methionine + Precorrin 3B → S-Adenosyl-L-homocysteine + 3 H+ + Precorrin 4 in the cytoplasm. precorrin-3B C17-methyltransferase (EC 2.1.1.131), encoded by 1304923.3.5006_9.peg or 1304923.3.5007_9.peg.
- S-Adenosyl-L-methionine + Precorrin 4 → S-Adenosyl-L-homocysteine + H+ + Precorrin 5 in the cytoplasm. precorrin-4 C11-methyltransferase (EC 2.1.1.133), encoded by 1304923.3.5008.peg.
- H+ + NADPH + Precorrin 6A → NADP+ + Precorrin 6B in the cytoplasm. precorrin-6A reductase (EC 1.3.1.54), encoded by 1304923.3.5005_15.peg.
- 2 S-Adenosyl-L-methionine + Precorrin 6B → 2 S-Adenosyl-L-homocysteine + CO2 + 2 H+ + Precorrin 8 in the cytoplasm. precorrin-6Y C5,15-methyltransferase (decarboxylating) (EC 2.1.1.132), encoded by 1304923.3.5009_17.peg.
- H+ + Precorrin 8 → Hydrogenobyrinate in the cytoplasm. precorrin-8X methylmutase (EC 5.4.1.2), encoded by 1304923.3.5012_24.peg.
- 2 ATP + 2 L-glutamine + H2O + Hydrogenobyrinate → 2 ADP + 2 L-glutamate + H+ + Hydrogenobyrinate a,c diamide + Diphosphate in the cytoplasm. Hydrogenobyrinate  <=> Hydrogenobyrinate a,c diamide (EC 6.3.5.9, 6.3.5.11), encoded by 1304923.3.5014_27.peg.
- N1-(5-Phospho-alpha-D-ribosyl)-5,6-dimethylbenzimidazole + H2O → phosphate + N1-(alpha-D-ribosyl)-5,6-dimethylbenzimidazole in the cytoplasm. alpha-ribazole 5-phosphate phosphatase (EC 3.1.3.-), encoded by J053_RS08775 or WP_002894359.1.

Subsystem: Vitamin B12 metabolism